# Estrogen signaling pathway - Canis lupus dingo (dingo)
KEGG pathway clud04915
Organism: Canis lupus dingo (dingo) (Eukaryotes > Animals > Mammals > Carnivora)
Genes are placed on KEGG's reference pathway by orthology. The organism may not use every step.
Class: Organismal Systems > Endocrine system

Estrogens are steroid hormones that regulate a plethora of physiological processes in mammals, including reproduction, cardiovascular protection, bone integrity, cellular homeostasis, and behavior. Estrogen mediates its cellular actions through two signaling pathways classified as "nuclear-initiated steroid signaling" and "membrane-initiated steroid signaling". In the "nuclear" pathway, estrogen binds either ERalpha or ERbeta, which in turn translocates to the nucleus, binds DNA at ERE elements and activates the expression of ERE-dependent genes. In "membrane" pathway, Estrogen can exert its actions through a subpopulation of ER at the plasma membrane (mER) or novel G-protein coupled E2 receptors (GPER). Upon activation of these receptors various signaling pathways (i.e. Ca2+, cAMP, protein kinase cascades) are rapidly activated and ultimately influence downstream transcription factors.

## Interactions and regulation (reference wiring, genes placed by orthology)
Key: -> activation, -| inhibition, => induced expression, =| repressed expression, --- binding, -+- dissociation, ..> indirect effect, -/- lost interaction, ... state change.
Estradiol-17beta --- ESR1/ESR2
Estradiol-17beta -> GPER1
GPER1 -> GNAS/112674186 [GNAS]
GNAS/112674186 [GNAS] -> SRC; ADCY1 group (ADCY1, ADCY2, ADCY3, ADCY4, ADCY5, ADCY6, ADCY7, ADCY8, ADCY9, 112670489 [ADCY1])
SRC -> MMP2/MMP9
MMP2/MMP9 -> HBEGF
HBEGF -> HBEGF
HBEGF -> 112661500 [EGFR]
112661500 [EGFR] -> SHC1 group (SHC1, SHC2, SHC3, SHC4); PIK3CD group (PIK3CD, PIK3CB, PIK3CA, PIK3R3, PIK3R1, PIK3R2)
SHC1 group -> GRB2
GRB2 -> SOS2/SOS1
SOS2/SOS1 -> HRAS/KRAS/NRAS
HRAS/KRAS/NRAS -> RAF1
RAF1 -> MAP2K1/MAP2K2
MAP2K1/MAP2K2 -> MAPK3/MAPK1/112669083 [ERK]
MAPK3/MAPK1/112669083 [ERK] -> ESR1/ESR2; CREB1 group (CREB1, ATF2, ATF4, CREB3L4, CREB3, CREB3L1, CREB3L3, CREB3L2, CREB5, ATF6B) (phosphorylation)
ESR1/ESR2 --- FOS/JUN/SP1
PIK3CD group -> AKT2/AKT3/AKT1 (indirect effect)
ADCY1 group -> 3',5'-Cyclic AMP
3',5'-Cyclic AMP -> PRKACB/PRKACA
PRKACB/PRKACA -| RAF1
the complex of NCOA1/NCOA2/NCOA3 + ESR1/ESR2 => BCL2; EBAG9; KRT10 group (KRT10, KRT39, KRT20, KRT23, KRT40, KRT12, KRT26, KRT35, KRT38, KRT25, KRT34, KRT28, KRT36, KRT32, KRT24, KRT18, 112655195 [KRT1], 112655196 [KRT1], 112655241 [KRT1], 112655242 [KRT1], 112655243 [KRT1], 112655418 [KRT1], 112655436 [KRT1], 112655437 [KRT1], 112655453 [KRT1], 112655471 [KRT1], 112655473 [KRT1], 112655489 [KRT1], 112655490 [KRT1], 112655531 [KRT1]); CTSD; TFF1; PGR; GREB1
the complex of NCOA1/NCOA2/NCOA3 + ESR1/ESR2 => TFF1; PGR; TGFA; RARA
POMC -> OPRM1
OPRM1 -> GNAI3 group (GNAI3, GNAI1, GNAI2, GNAO1)
GNAI3 group -> KCNJ3 group (KCNJ3, KCNJ6, KCNJ9, KCNJ5)
4-Aminobutanoate -> GABBR2/GABBR1
GABBR2/GABBR1 -> GNAI3 group
GRM1 -> 112644686 [GNAQ]
112644686 [GNAQ] -> PLCB3 group (PLCB3, PLCB4, PLCB1, PLCB2)
PLCB3 group -> Diacylglycerol; D-myo-Inositol 1,4,5-trisphosphate
D-myo-Inositol 1,4,5-trisphosphate -> ITPR1/ITPR2/ITPR3
Diacylglycerol -> PRKCD
PRKCD -> ADCY1 group
PRKACB/PRKACA -| KCNJ3 group
PRKACB/PRKACA -> CREB1 group (phosphorylation)
Calcium cation -> CALM3 group (CALM3, CALML6, CALM1, CALML5, CALM2, CALML4, 112655674 [CALM], 112658063 [CALM], 112659017 [CALM])
CALM3 group -> NOS3
NOS3 -> Nitric oxide
Nitric oxide -> CREB1 group
Estradiol-17beta -> ESR1/ESR2
ESR1/ESR2 -> SRC
SRC -> PIK3CD group; HRAS/KRAS/NRAS
AKT2/AKT3/AKT1 -> NOS3

## Genes
PIK3CD (112646871): phosphatidylinositol 4,5-bisphosphate 3-kinase catalytic subunit delta isoform isoform X5 [K00922; EC 2.7.1.153]
PIK3CB (112661215): phosphatidylinositol 4,5-bisphosphate 3-kinase catalytic subunit beta isoform [K00922; EC 2.7.1.153]
PIK3CA (112662621): phosphatidylinositol 4,5-bisphosphate 3-kinase catalytic subunit alpha isoform [K00922; EC 2.7.1.153]
CTSD (112643570): cathepsin D [K01379; EC 3.4.23.5]
MMP2 (112659990): 72 kDa type IV collagenase [K01398; EC 3.4.24.24]
MMP9 (112674054): matrix metalloproteinase-9 [K01403; EC 3.4.24.35]
BCL2 (112644027): apoptosis regulator Bcl-2 isoform X2 [K02161]
CALM3 (112645263): calmodulin-3 isoform X1 [K02183]
CALML6 (112646988): calmodulin-like protein 6 isoform X1 [K02183]
112655674: calmodulin-1-like [K02183]
CALM1 (112656898): calmodulin-1 [K02183]
112658063: calmodulin-1-like [K02183]
112659017: calmodulin-like protein 3 [K02183]
CALML5 (112659069): calmodulin-like protein 5 [K02183]
CALM2 (112671784): calmodulin-2 isoform X3 [K02183]
CALML4 (112675698): calmodulin-like protein 4 isoform X1 [K02183]
PIK3R3 (112642563): phosphatidylinositol 3-kinase regulatory subunit gamma isoform X1 [K02649]
PIK3R1 (112660199): phosphatidylinositol 3-kinase regulatory subunit alpha isoform X1 [K02649]
PIK3R2 (112666735): phosphatidylinositol 3-kinase regulatory subunit beta [K02649]
HRAS (112663536): GTPase HRas isoform X1 [K02833]
SOS2 (112657995): son of sevenless homolog 2 isoform X1 [K03099]
SOS1 (112664493): son of sevenless homolog 1 isoform X1 [K03099]
112641324: heat shock 70kDa protein 1/6/8 [K03283]
112641325: heat shock 70kDa protein 1/6/8 [K03283]
112650061: heat shock 70kDa protein 1/6/8 [K03283]
HSPA8 (112671161): heat shock cognate 71 kDa protein isoform X2 [K03283]
125752189: heat shock 70kDa protein 1/6/8 [K03283]
HSP90AB1 (112641656): heat shock protein HSP 90-beta [K04079]
HSP90AA1 (112657069): heat shock protein HSP 90-alpha [K04079]
112659659: LOW QUALITY PROTEIN: heat shock protein HSP 90-beta-like [K04079]
112668821: LOW QUALITY PROTEIN: heat shock protein HSP 90-alpha-like [K04079]
OPRM1 (112644329): mu-type opioid receptor [K04215]
GPER1 (112640171): G-protein coupled estrogen receptor 1 [K04246]
PRKACB (112640987): cAMP-dependent protein kinase catalytic subunit beta isoform X1 [K04345; EC 2.7.11.11]
PRKACA (112666620): cAMP-dependent protein kinase catalytic subunit alpha isoform X1 [K04345; EC 2.7.11.11]
112661500: epidermal growth factor receptor isoform X1 [K04361; EC 2.7.10.1]
GRB2 (112672798): growth factor receptor-bound protein 2 [K04364]
RAF1 (112661394): RAF proto-oncogene serine/threonine-protein kinase isoform X1 [K04366; EC 2.7.11.1]
MAP2K1 (112675721): dual specificity mitogen-activated protein kinase kinase 1 [K04368; EC 2.7.12.2]
MAP2K2 (112666294): dual specificity mitogen-activated protein kinase kinase 2 isoform X1 [K04369; EC 2.7.12.2]
MAPK3 (112640050): mitogen-activated protein kinase 3 isoform X1 [K04371; EC 2.7.11.24]
112669083: mitogen-activated protein kinase 3-like [K04371; EC 2.7.11.24]
MAPK1 (112677029): mitogen-activated protein kinase 1 [K04371; EC 2.7.11.24]
ATF4 (112667576): cyclic AMP-dependent transcription factor ATF-4 [K04374]
FOS (112657374): protein c-Fos [K04379]
JUN (112647115): transcription factor Jun [K04448]
ATF2 (112668134): cyclic AMP-dependent transcription factor ATF-2 isoform X1 [K04450]
AKT2 (112645463): RAC-beta serine/threonine-protein kinase isoform X1 [K04456; EC 2.7.11.1]
AKT3 (112648737): RAC-gamma serine/threonine-protein kinase isoform X1 [K04456; EC 2.7.11.1]
AKT1 (112658031): RAC-alpha serine/threonine-protein kinase [K04456; EC 2.7.11.1]
GNAO1 (112660150): guanine nucleotide-binding protein G(o) subunit alpha [K04534]
GRM1 (112644259): metabotropic glutamate receptor 1 [K04603]
GABBR2 (112649760): gamma-aminobutyric acid type B receptor [K04615]
GABBR1 (112674475): gamma-aminobutyric acid type B receptor [K04615]
GNAI3 (112640707): guanine nucleotide-binding protein G(i) subunit alpha-3 isoform X1 [K04630]
GNAI1 (112661326): guanine nucleotide-binding protein G(i) subunit alpha-1 [K04630]
GNAI2 (112665815): guanine nucleotide-binding protein G(i) subunit alpha-2 [K04630]
GNAS (112674185): guanine nucleotide-binding protein G(s) subunit alpha isoforms XLas isoform X1 [K04632]
112674186: neuroendocrine secretory protein 55 [K04632]
112644686: guanine nucleotide-binding protein G(q) subunit alpha isoform X2 [K04634]
SP1 (112667184): transcription factor Sp1 isoform X1 [K04684]
ITPR1 (112662581): inositol 1,4,5-trisphosphate receptor type 1 isoform X1 [K04958]
ITPR2 (112665544): inositol 1,4,5-trisphosphate receptor type 2 isoform X1 [K04959]
ITPR3 (112641421): inositol 1,4,5-trisphosphate receptor type 3 isoform X3 [K04960]
KCNJ3 (112674741): G protein-activated inward rectifier potassium channel 1 isoform X1 [K04997]
KCNJ5 (112671069): G protein-activated inward rectifier potassium channel 4 [K04999]
KCNJ6 (112661624): G protein-activated inward rectifier potassium channel 2 [K05000]
KCNJ9 (112642979): G protein-activated inward rectifier potassium channel 3 [K05002]
POMC (112664691): pro-opiomelanocortin [K05228]
SRC (112673919): proto-oncogene tyrosine-protein kinase Src isoform X1 [K05704; EC 2.7.10.2]
PLCB3 (112659377): 1-phosphatidylinositol 4,5-bisphosphate phosphodiesterase beta-3 isoform X1 [K05858; EC 3.1.4.11]
PLCB4 (112673608): 1-phosphatidylinositol 4,5-bisphosphate phosphodiesterase beta-4 isoform X2 [K05858; EC 3.1.4.11]
PLCB1 (112673609): 1-phosphatidylinositol 4,5-bisphosphate phosphodiesterase beta-1 isoform X1 [K05858; EC 3.1.4.11]
PLCB2 (112676127): 1-phosphatidylinositol 4,5-bisphosphate phosphodiesterase beta-2 isoform X5 [K05858; EC 3.1.4.11]
CREB1 (112656471): cyclic AMP-responsive element-binding protein 1 isoform X1 [K05870]
PRKCD (112665911): protein kinase C delta type isoform X3 [K06068; EC 2.7.11.13]
SHC1 (112648956): SHC-transforming protein 1 isoform X1 [K06279]
KRT10 (112654994): keratin, type I cytoskeletal 10 isoform X1 [K07604]
KRT39 (112654995): keratin, type I cytoskeletal 39 [K07604]
KRT20 (112654996): keratin, type I cytoskeletal 20 [K07604]
KRT23 (112654997): keratin, type I cytoskeletal 23 [K07604]
KRT40 (112654998): keratin, type I cytoskeletal 40 [K07604]
KRT12 (112655000): keratin, type I cytoskeletal 12 [K07604]
KRT26 (112655158): keratin, type I cytoskeletal 26 [K07604]
112655195: keratin, type I cytoskeletal 15 [K07604]
112655196: keratin, type I cytoskeletal 19 [K07604]
112655241: keratin, type I cytoskeletal 14 [K07604]
112655242: keratin, type I cytoskeletal 16 [K07604]
112655243: keratin, type I cytoskeletal 17 [K07604]
KRT35 (112655388): keratin, type I cuticular Ha5 [K07604]
112655418: keratin, type I cytoskeletal 9 [K07604]
KRT38 (112655421): keratin, type I cuticular Ha8 [K07604]
112655436: keratin, type I cuticular Ha1 [K07604]
112655437: keratin, type I cuticular Ha3-II [K07604]
KRT25 (112655443): keratin, type I cytoskeletal 25 [K07604]
KRT34 (112655446): keratin, type I cuticular Ha4 [K07604]
KRT28 (112655449): keratin, type I cytoskeletal 28 [K07604]
112655453: keratin, type I cytoskeletal 42 isoform X1 [K07604]
KRT36 (112655454): keratin, type I cuticular Ha6 [K07604]
KRT32 (112655468): keratin, type I cuticular Ha2 [K07604]
112655471: keratin, type I cuticular Ha3-I [K07604]
112655473: keratin, type I cuticular Ha8-like [K07604]
112655489: keratin, type I cytoskeletal 27 [K07604]
112655490: keratin, type I cuticular Ha7-like [K07604]
KRT24 (112655491): keratin, type I cytoskeletal 24 [K07604]
112655531: keratin, type I cytoskeletal 13 [K07604]
KRT18 (112667205): LOW QUALITY PROTEIN: keratin, type I cytoskeletal 18 [K07604]
KRAS (112665533): GTPase KRas isoform X1 [K07827]
NRAS (112664166): GTPase NRas [K07828]
ADCY1 (112650921): adenylate cyclase type 1 isoform X1 [K08041; EC 4.6.1.1]
112670489: adenylate cyclase type 1 [K08041; EC 4.6.1.1]
ADCY2 (112662652): adenylate cyclase type 2 [K08042; EC 4.6.1.1]
ADCY3 (112664701): adenylate cyclase type 3 [K08043; EC 4.6.1.1]
ADCY4 (112657036): adenylate cyclase type 4 isoform X5 [K08044; EC 4.6.1.1]
ADCY5 (112677166): adenylate cyclase type 5 isoform X2 [K08045; EC 4.6.1.1]
ADCY6 (112678267): adenylate cyclase type 6 isoform X2 [K08046; EC 4.6.1.1]
ADCY7 (112660528): LOW QUALITY PROTEIN: adenylate cyclase type 7 [K08047; EC 4.6.1.1]
ADCY8 (112662113): adenylate cyclase type 8 isoform X1 [K08048; EC 4.6.1.1]
ADCY9 (112640443): adenylate cyclase type 9 isoform X1 [K08049; EC 4.6.1.1]
HBEGF (112658975): proheparin-binding EGF-like growth factor isoform X1 [K08523]
RARA (112655020): retinoic acid receptor alpha isoform X1 [K08527]
ESR1 (112644313): estrogen receptor isoform X2 [K08550]
ESR2 (112657266): estrogen receptor beta [K08551]
PGR (112643066): progesterone receptor isoform X1 [K08556]
TGFA (112674472): protransforming growth factor alpha [K08774]
CREB5 (112670641): cyclic AMP-responsive element-binding protein 5 isoform X1 [K09047]
CREB3L4 (112647736): cyclic AMP-responsive element-binding protein 3-like protein 4 [K09048]
CREB3 (112650165): cyclic AMP-responsive element-binding protein 3 isoform X1 [K09048]
CREB3L1 (112663293): cyclic AMP-responsive element-binding protein 3-like protein 1 isoform X1 [K09048]
CREB3L3 (112666968): cyclic AMP-responsive element-binding protein 3-like protein 3 [K09048]
CREB3L2 (112670436): cyclic AMP-responsive element-binding protein 3-like protein 2 [K09048]
ATF6B (112641337): cyclic AMP-dependent transcription factor ATF-6 beta isoform X1 [K09049]
NCOA1 (112664698): nuclear receptor coactivator 1 isoform X1 [K09101; EC 2.3.1.48]
HSP90B1 (112654292): endoplasmin [K09487]
FKBP5 (112641469): peptidyl-prolyl cis-trans isomerase FKBP5 [K09571; EC 5.2.1.8]
FKBP4 (112669026): peptidyl-prolyl cis-trans isomerase FKBP4 isoform X1 [K09571; EC 5.2.1.8]
NCOA2 (112678587): nuclear receptor coactivator 2 isoform X2 [K11255]
NCOA3 (112674079): nuclear receptor coactivator 3 isoform X1 [K11256; EC 2.3.1.48]
NOS3 (112663787): nitric oxide synthase, endothelial isoform X3 [K13242; EC 1.14.13.39]
SHC2 (112666141): SHC-transforming protein 2 isoform X3 [K17447]
SHC3 (112644865): SHC-transforming protein 3 [K17448]
SHC4 (112675960): SHC-transforming protein 4 isoform X1 [K17449]
EBAG9 (112662537): estrogen receptor-binding fragment-associated gene 9 protein [K22455]
TFF1 (112669266): trefoil factor 1 [K22456]
GREB1 (112664820): growth regulating estrogen receptor binding 1 [K27477]
